Nicotinate and nicotinamide metabolism in an organism or community that the file does not name
Subsystem of S61_minglc_871_04-11-2021 (andreas-wagner-uzh/community-assembly-2022), a genome-scale metabolic model of an organism or community that the file does not name. It holds 3 reactions.
The model file names no subsystems; reactions are grouped by the subsystem or pathway that their identifiers have in BiGG, VMH, KEGG or MetaCyc, so a group may be only a fragment of its pathway.

- NADH + O2 + H+ + 6-Hydroxynicotinate <=> H2O + NAD + CO2 + 2,5-Dihydroxypyridine in the cytosol. 6-hydroxynicotinic acid monooxygenase, no gene assigned.
- NADP + L-Aspartate => NADPH + H+ + iasp in the cytosol. L-aspartate:NADP+ oxidoreductase (deaminating), no gene assigned.
- H2O + ATP + L-Glutamine + dnad => NAD + PPi + AMP + L-Glutamate in the cytosol. Deamido-NAD+:L-glutamine amido-ligase (AMP-forming), no gene assigned.